Naphthalene degradation in Mycobacterium fragae
Subsystem of 1260918.5 (emmamglass/ProbioticsAndWomensHealth), a genome-scale metabolic model of Mycobacterium fragae. It holds 4 reactions and 14 genes.
The model file names no subsystems; reactions are grouped by the subsystem or pathway that their identifiers have in BiGG, VMH, KEGG or MetaCyc, so a group may be only a fragment of its pathway.
Gene identifiers with a prefix, such as mnv:MNVI_44860, appear to be sequence matches in KEGG and can belong to other species.

1. Alcohol:Nad+ Oxidoreductase, EC 1.1.1.1
   (2-Naphthyl)methanol + NAD <-> 2-Naphthaldehyde + NADH + H+  (cytosol)
   Genes: mnv:MNVI_44860 or sma:SAVERM_7169 or mdx:BTO20_12475 or gpo:GPOL_c28920 or pact:CA264_20025 or mnv:MNVI_18740 or mmi:MMAR_2782 or mxe:MYXE_28270 or nfa:NFA_35620 or mxe:MYXE_06840 or mit:OCO_26870 or bpe:BP0777 or mnv:MNVI_18990

2. 1-Hydroxymethylnaphthalene:Nad+ Oxidoreductase, EC 1.1.1.1
   1-Naphthalenemethanol + NAD <-> 1-Naphthaldehyde + NADH + H+  (cytosol)
   Genes: mnv:MNVI_44860 or sma:SAVERM_7169 or mdx:BTO20_12475 or gpo:GPOL_c28920 or pact:CA264_20025 or mnv:MNVI_18740 or mmi:MMAR_2782 or mxe:MYXE_28270 or nfa:NFA_35620 or mxe:MYXE_06840 or mit:OCO_26870 or bpe:BP0777 or mnv:MNVI_18990

3. rxn07523, EC 1.14.13.-, 1.14.13.172
   NADH + O2 + H+ + SALC -> Gentisate + H2O + NAD  (cytosol)
   Genes: rsn:RSPO_c02275

4. Salicylate,Nadph:Oxygen Oxidoreductase (5-Hydroxylating), EC 1.14.13.-
   NADPH + O2 + H+ + SALC -> H2O + NADP + Gentisate  (cytosol)
   Genes: rsn:RSPO_c02275